Pathway: Carbon metabolism - Mycobacteroides stephanolepidis
KEGG pathway mste01200
Organism: Mycobacteroides stephanolepidis (Prokaryotes > Bacteria > Actinomycetota > Mycobacteroides)
Projected from a reference pathway through KEGG orthologs, so not all of it need apply to this organism.
Class: Pathway map

[Pentose phosphate pathway (Pentose phosphate cycle) (module M00004, complete in this genome)]
1. beta-D-Glucose 6-phosphate => D-Glucono-1,5-lactone 6-phosphate. beta-D-Glucose 6-phosphate + NADP+ <=> D-Glucono-1,5-lactone 6-phosphate + NADPH + H+ (R02736, EC 1.1.1.363, 1.1.1.49). Catalysed by glucose-6-phosphate 1-dehydrogenase: zwf (MSTE_02717). Alternatively: beta-D-Glucose 6-phosphate + NAD+ <=> D-Glucono-1,5-lactone 6-phosphate + NADH + H+ (R10907, EC 1.1.1.363). Catalysed by glucose-6-phosphate 1-dehydrogenase: zwf.
2. D-Glucono-1,5-lactone 6-phosphate => 6-Phospho-D-gluconate. D-Glucono-1,5-lactone 6-phosphate + H2O <=> 6-Phospho-D-gluconate (R02035, EC 3.1.1.31). Catalysed by 6-phosphogluconolactonase: MSTE_02719.
3. 6-Phospho-D-gluconate => D-Ribulose 5-phosphate. 6-Phospho-D-gluconate + NADP+ <=> D-Ribulose 5-phosphate + CO2 + NADPH + H+ (R01528, EC 1.1.1.44). Catalysed by 6-phosphogluconate dehydrogenase: gnD (MSTE_00003), MSTE_02348. Alternatively: 6-Phospho-D-gluconate + NAD+ <=> D-Ribulose 5-phosphate + CO2 + NADH + H+ (R10221, EC 1.1.1.343). Catalysed by 6-phosphogluconate dehydrogenase: gnD, MSTE_02348.
4. D-Ribulose 5-phosphate <=> D-Xylulose 5-phosphate (R01529, EC 5.1.3.1). Catalysed by ribulose-phosphate 3-epimerase: MSTE_02757.
5. From the product of step 3: D-Ribulose 5-phosphate <=> D-Ribose 5-phosphate. D-Ribose 5-phosphate <=> D-Ribulose 5-phosphate (R01056, EC 5.3.1.6). Catalysed by ribose 5-phosphate isomerase B: MSTE_01574.
6. D-Ribose 5-phosphate + D-Xylulose 5-phosphate <=> Sedoheptulose 7-phosphate + D-Glyceraldehyde 3-phosphate. Sedoheptulose 7-phosphate + D-Glyceraldehyde 3-phosphate <=> D-Ribose 5-phosphate + D-Xylulose 5-phosphate (R01641, EC 2.2.1.1). Catalysed by transketolase: MSTE_02715.
7. Sedoheptulose 7-phosphate + D-Glyceraldehyde 3-phosphate <=> D-Erythrose 4-phosphate + D-Fructose 6-phosphate (R08575, EC 2.2.1.2). Catalysed by transaldolase: tal (MSTE_02716).
8. D-Erythrose 4-phosphate + D-Xylulose 5-phosphate <=> D-Fructose 6-phosphate + D-Glyceraldehyde 3-phosphate. D-Fructose 6-phosphate + D-Glyceraldehyde 3-phosphate <=> D-Erythrose 4-phosphate + D-Xylulose 5-phosphate (R01067, EC 2.2.1.1). Catalysed by transketolase: MSTE_02715.
9. D-Fructose 6-phosphate <=> alpha-D-Glucose 6-phosphate. alpha-D-Glucose 6-phosphate <=> D-Fructose 6-phosphate (R13199, EC 5.3.1.9). Catalysed by glucose-6-phosphate isomerase: pgi (MSTE_01024).
10. alpha-D-Glucose 6-phosphate <=> beta-D-Glucose 6-phosphate (R02739, EC 5.3.1.9). Catalysed by glucose-6-phosphate isomerase: pgi.

[Glycolysis (Embden-Meyerhof pathway), glucose => pyruvate (module M00001, complete in this genome)]
1. alpha-D-Glucose => alpha-D-Glucose 6-phosphate. Polyphosphate + alpha-D-Glucose <=> Polyphosphate + alpha-D-Glucose 6-phosphate (R02189, EC 2.7.1.63). Catalysed by polyphosphate glucokinase: MSTE_02972.
2. alpha-D-Glucose 6-phosphate <=> D-Fructose 6-phosphate. Reaction R13199 (pgi), as in step 9 of module M00004.
3. D-Fructose 6-phosphate => D-Fructose 1,6-bisphosphate. ATP + D-Fructose 6-phosphate <=> ADP + D-Fructose 1,6-bisphosphate (R00756, EC 2.7.1.11). Catalysed by ATP-dependent phosphofructokinase / diphosphate-dependent phosphofructokinase: pfkA (MSTE_03303).
4. D-Fructose 1,6-bisphosphate <=> Glycerone phosphate + D-Glyceraldehyde 3-phosphate (R01068, EC 4.1.2.13). Catalysed by fructose-bisphosphate aldolase, class II: MSTE_04437.
5. Glycerone phosphate <=> D-Glyceraldehyde 3-phosphate. D-Glyceraldehyde 3-phosphate <=> Glycerone phosphate (R01015, EC 5.3.1.1). Catalysed by triosephosphate isomerase (TIM): tpiA (MSTE_02724).
6. D-Glyceraldehyde 3-phosphate <=> 3-Phospho-D-glyceroyl phosphate. D-Glyceraldehyde 3-phosphate + Orthophosphate + NAD+ <=> 3-Phospho-D-glyceroyl phosphate + NADH + H+ (R01061, EC 1.2.1.12). Catalysed by glyceraldehyde 3-phosphate dehydrogenase (phosphorylating): MSTE_02726.
7. 3-Phospho-D-glyceroyl phosphate <=> 3-Phospho-D-glycerate. ATP + 3-Phospho-D-glycerate <=> ADP + 3-Phospho-D-glyceroyl phosphate (R01512, EC 2.7.2.3). Catalysed by phosphoglycerate kinase: pgk (MSTE_02725).
8. 3-Phospho-D-glycerate <=> 2-Phospho-D-glycerate. 2-Phospho-D-glycerate <=> 3-Phospho-D-glycerate (R01518, EC 5.4.2.11). Catalysed by 2,3-bisphosphoglycerate-dependent phosphoglycerate mutase: gpmA (MSTE_04217).
9. 2-Phospho-D-glycerate <=> Phosphoenolpyruvate. 2-Phospho-D-glycerate <=> Phosphoenolpyruvate + H2O (R00658, EC 4.2.1.11). Catalysed by enolase 1/2/3: eno_1 (MSTE_00270), eno_2 (MSTE_01119).
10. Phosphoenolpyruvate => Pyruvate. ATP + Pyruvate <=> ADP + Phosphoenolpyruvate (R00200, EC 2.7.1.40). Catalysed by pyruvate kinase: MSTE_02571.

[Citrate cycle (TCA cycle, Krebs cycle) (module M00009, complete in this genome)]
1. Acetyl-CoA + Oxaloacetate <=> Citrate. Citrate + CoA <=> Acetyl-CoA + H2O + Oxaloacetate (R00351, EC 2.3.3.1, 2.3.3.5). Catalysed by citrate synthase: MSTE_00838, MSTE_00882; 2-methylcitrate synthase: MSTE_04790.
2. Citrate => Isocitrate. Citrate <=> cis-Aconitate + H2O (R01325, EC 4.2.1.3). Catalysed by aconitate hydratase A / 2-methylisocitrate dehydratase: MSTE_02671. Then: Isocitrate <=> cis-Aconitate + H2O (R01900, EC 4.2.1.3). Catalysed by aconitate hydratase A / 2-methylisocitrate dehydratase: MSTE_02671. Alternatively: Citrate <=> Isocitrate (R01324, EC 4.2.1.3). Catalysed by aconitate hydratase A / 2-methylisocitrate dehydratase: MSTE_02671.
3. Isocitrate => 2-Oxoglutarate. Isocitrate + NADP+ <=> Oxalosuccinate + NADPH + H+ (R01899, EC 1.1.1.42). Catalysed by isocitrate dehydrogenase: MSTE_03835. Then: Oxalosuccinate <=> 2-Oxoglutarate + CO2 (R00268, EC 1.1.1.42). Catalysed by isocitrate dehydrogenase: MSTE_03835. Alternatively: Isocitrate + NADP+ <=> 2-Oxoglutarate + CO2 + NADPH + H+ (R00267, EC 1.1.1.42). Catalysed by isocitrate dehydrogenase: MSTE_03835.
4. 2-Oxoglutarate + Enzyme N6-(lipoyl)lysine => [Dihydrolipoyllysine-residue succinyltransferase] S-succinyldihydrolipoyllysine. 2-Oxoglutarate + Thiamin diphosphate <=> 3-Carboxy-1-hydroxypropyl-ThPP + CO2 (R00621, EC 1.2.4.2). Catalysed by multifunctional 2-oxoglutarate metabolism enzyme: MSTE_01353. Then: 3-Carboxy-1-hydroxypropyl-ThPP + Enzyme N6-(lipoyl)lysine <=> [Dihydrolipoyllysine-residue succinyltransferase] S-succinyldihydrolipoyllysine + Thiamin diphosphate (R03316, EC 1.2.4.2). Catalysed by multifunctional 2-oxoglutarate metabolism enzyme: MSTE_01353. Alternatively: 2-Oxoglutarate + Enzyme N6-(lipoyl)lysine <=> [Dihydrolipoyllysine-residue succinyltransferase] S-succinyldihydrolipoyllysine + CO2 (R01700, EC 1.2.4.2). Catalysed by multifunctional 2-oxoglutarate metabolism enzyme: MSTE_01353.
5. [Dihydrolipoyllysine-residue succinyltransferase] S-succinyldihydrolipoyllysine => Succinyl-CoA + Enzyme N6-(dihydrolipoyl)lysine. Succinyl-CoA + Enzyme N6-(dihydrolipoyl)lysine <=> CoA + [Dihydrolipoyllysine-residue succinyltransferase] S-succinyldihydrolipoyllysine (R02570, EC 2.3.1.61). Catalysed by multifunctional 2-oxoglutarate metabolism enzyme: MSTE_01353.
6. Enzyme N6-(dihydrolipoyl)lysine => Enzyme N6-(lipoyl)lysine. Enzyme N6-(dihydrolipoyl)lysine + NAD+ <=> Enzyme N6-(lipoyl)lysine + NADH + H+ (R07618, EC 1.8.1.4). Catalysed by dihydrolipoyl dehydrogenase: MSTE_04304.
Alternative to steps 4-5: 2-Oxoglutarate <=> Succinyl-CoA. 2 Reduced ferredoxin + Succinyl-CoA + CO2 + 2 H+ <=> 2 Oxidized ferredoxin + 2-Oxoglutarate + CoA (R01197, EC 1.2.7.11, 1.2.7.3). Catalysed by 2-oxoglutarate/2-oxoacid ferredoxin oxidoreductase subunit alpha: MSTE_01593; 2-oxoglutarate/2-oxoacid ferredoxin oxidoreductase subunit beta: MSTE_01594.
7. Succinyl-CoA <=> Succinate. ATP + Succinate + CoA <=> ADP + Orthophosphate + Succinyl-CoA (R00405, EC 6.2.1.5). Catalysed by succinyl-CoA synthetase alpha subunit: MSTE_01030; succinyl-CoA synthetase beta subunit: sucC (MSTE_01029).
8. Succinate <=> Fumarate. Quinone + Succinate <=> Hydroquinone + Fumarate (R02164, EC 1.3.5.1). Catalysed by succinate dehydrogenase flavoprotein subunit: sdhA (MSTE_03825), MSTE_04591; succinate dehydrogenase iron-sulfur subunit: MSTE_03826, MSTE_04592; succinate dehydrogenase cytochrome b subunit: MSTE_03823; succinate dehydrogenase membrane anchor subunit: MSTE_03824.
9. Fumarate <=> (S)-Malate. (S)-Malate <=> Fumarate + H2O (R01082, EC 4.2.1.2). Catalysed by fumarate hydratase, class II: fumC (MSTE_01212).
10. (S)-Malate => Oxaloacetate. (S)-Malate + Quinone <=> Oxaloacetate + Hydroquinone (R00361, EC 1.1.5.4). Catalysed by malate dehydrogenase (quinone): mqo_2 (MSTE_03136).

[Methylcitrate cycle (module M00982, complete in this genome)]
1. Oxaloacetate + Propanoyl-CoA <=> 2-Methylcitrate. 2-Methylcitrate + CoA <=> Propanoyl-CoA + Oxaloacetate + H2O (R00931, EC 2.3.3.5). Catalysed by 2-methylcitrate synthase: MSTE_04790.
2. 2-Methylcitrate => 2-Methyl-trans-aconitate. Reaction R11263. No gene is listed for this step.
3. 2-Methyl-trans-aconitate => (Z)-But-2-ene-1,2,3-tricarboxylate. Reaction R11264. No gene is listed for this step.
Alternative to steps 2-3: 2-Methylcitrate => (Z)-But-2-ene-1,2,3-tricarboxylate. 2-Methylcitrate <=> (Z)-But-2-ene-1,2,3-tricarboxylate + H2O (R04424, EC 4.2.1.79). Catalysed by 2-methylcitrate dehydratase: MSTE_04788.
4. (Z)-But-2-ene-1,2,3-tricarboxylate <=> (2S,3R)-3-Hydroxybutane-1,2,3-tricarboxylate. (2S,3R)-3-Hydroxybutane-1,2,3-tricarboxylate <=> (Z)-But-2-ene-1,2,3-tricarboxylate + H2O (R04425, EC 4.2.1.99). Catalysed by aconitate hydratase A / 2-methylisocitrate dehydratase: MSTE_02671.
5. (2S,3R)-3-Hydroxybutane-1,2,3-tricarboxylate <=> Succinate. (2S,3R)-3-Hydroxybutane-1,2,3-tricarboxylate <=> Pyruvate + Succinate (R00409, EC 4.1.3.30). Catalysed by isocitrate/methylisocitrate lyase: MSTE_04272; methylisocitrate lyase: prpB (MSTE_04789).
6. Succinate <=> Fumarate. Reaction R02164 (sdhA, MSTE_04591, MSTE_03826, MSTE_04592, MSTE_03823, MSTE_03824), as in step 8 of module M00009.
7. Fumarate <=> (S)-Malate. Reaction R01082 (fumC), as in step 9 of module M00009.
8. (S)-Malate => Oxaloacetate. Reaction R00361 (mqo_2), as in step 10 of module M00009.

[Glycine cleavage system (module M00621, complete in this genome)]
1. Glycine + Lipoylprotein <=> [Protein]-S8-aminomethyldihydrolipoyllysine + CO2 (R03425, EC 1.4.4.2). Catalysed by glycine cleavage system P protein (glycine dehydrogenase): gcvP (MSTE_02342).
2. [Protein]-S8-aminomethyldihydrolipoyllysine + Tetrahydrofolate <=> Dihydrolipoylprotein + 5,10-Methylenetetrahydrofolate + Ammonia (R04125, EC 2.1.2.10). Catalysed by glycine cleavage system T protein (aminomethyltransferase): gcvT (MSTE_01885).
3. Dihydrolipoylprotein => Lipoylprotein. Dihydrolipoylprotein + NAD+ <=> Lipoylprotein + NADH + H+ (R03815, EC 1.8.1.4). Catalysed by dihydrolipoyl dehydrogenase: MSTE_04304.
4. From the substrate of step 2: Glycine + Tetrahydrofolate => Ammonia + 5,10-Methylenetetrahydrofolate. Glycine + Tetrahydrofolate + NAD+ <=> 5,10-Methylenetetrahydrofolate + Ammonia + CO2 + NADH + H+ (R01221, EC 1.4.1.27). Catalysed by glycine cleavage system P protein (glycine dehydrogenase): gcvP; dihydrolipoyl dehydrogenase: MSTE_04304; glycine cleavage system T protein (aminomethyltransferase): gcvT; glycine cleavage system H protein: gcvH (MSTE_02337).

[Serine biosynthesis, glycerate-3P => serine (module M00020, complete in this genome)]
1. 3-Phospho-D-glycerate => 3-Phosphonooxypyruvate. 3-Phospho-D-glycerate + NAD+ <=> 3-Phosphonooxypyruvate + NADH + H+ (R01513, EC 1.1.1.95). Catalysed by D-3-phosphoglycerate dehydrogenase / 2-oxoglutarate reductase: MSTE_03283.
2. 3-Phosphonooxypyruvate => O-Phospho-L-serine. O-Phospho-L-serine + 2-Oxoglutarate <=> 3-Phosphonooxypyruvate + L-Glutamate (R04173, EC 2.6.1.52). Catalysed by phosphoserine aminotransferase: serC (MSTE_00834).
3. O-Phospho-L-serine => L-Serine. O-Phospho-L-serine + H2O <=> L-Serine + Orthophosphate (R00582, EC 3.1.3.3). Catalysed by phosphoserine phosphatase: MSTE_03368.

[Propanoyl-CoA metabolism, propanoyl-CoA => succinyl-CoA (module M00741, complete in this genome)]
1. Propanoyl-CoA => (S)-Methylmalonyl-CoA. ATP + Propanoyl-CoA + HCO3- <=> ADP + Orthophosphate + (S)-Methylmalonyl-CoA (R01859, EC 6.4.1.3). Catalysed by acetyl-CoA/propionyl-CoA/long-chain acyl-CoA carboxylase, biotin carboxylase, biotin carboxyl carrier protein: MSTE_03786; acetyl-CoA/propionyl-CoA carboxylase carboxyl transferase subunit: MSTE_01794; propionyl-CoA/long-chain acyl-CoA carboxylase carboxyl transferase subunit: MSTE_03763; acyl-CoA carboxylase epsilon subunit: MSTE_03764.
2. (S)-Methylmalonyl-CoA => (R)-Methylmalonyl-CoA. (R)-Methylmalonyl-CoA <=> (S)-Methylmalonyl-CoA (R02765, EC 5.1.99.1). Catalysed by methylmalonyl-CoA/ethylmalonyl-CoA epimerase: MSTE_01438.
3. (R)-Methylmalonyl-CoA <=> Succinyl-CoA (R00833, EC 5.4.99.2). Catalysed by methylmalonyl-CoA mutase: MSTE_02651, MSTE_02652.

[Phosphate acetyltransferase-acetate kinase pathway, acetyl-CoA => acetate (module M00579, complete in this genome)]
1. Acetyl-CoA <=> Acetyl phosphate. Acetyl-CoA + Orthophosphate <=> CoA + Acetyl phosphate (R00230, EC 2.3.1.8). Catalysed by phosphate acetyltransferase: MSTE_04403.
2. Acetyl phosphate <=> Acetate. ATP + Acetate <=> ADP + Acetyl phosphate (R00315, EC 2.7.2.1). Catalysed by acetate kinase: ackA (MSTE_04402).

[Reductive pentose phosphate cycle (Calvin cycle) (module M00165, partly present)]
1. CO2 + D-Ribulose 1,5-bisphosphate => 3-Phospho-D-glycerate. Reaction R00024. No gene is listed for this step.
2. 3-Phospho-D-glycerate <=> 3-Phospho-D-glyceroyl phosphate. Reaction R01512 (pgk), as in step 7 of module M00001.
3. 3-Phospho-D-glyceroyl phosphate <=> D-Glyceraldehyde 3-phosphate. Reaction R01061 (MSTE_02726), as in step 6 of module M00001.
4. D-Glyceraldehyde 3-phosphate <=> Glycerone phosphate. Reaction R01015 (tpiA), as in step 5 of module M00001.
5. D-Glyceraldehyde 3-phosphate + Glycerone phosphate <=> D-Fructose 1,6-bisphosphate. Reaction R01068 (MSTE_04437), as in step 4 of module M00001.
6. D-Fructose 1,6-bisphosphate => D-Fructose 6-phosphate. D-Fructose 1,6-bisphosphate + H2O <=> D-Fructose 6-phosphate + Orthophosphate (R00762, EC 3.1.3.11). Catalysed by fructose-1,6-bisphosphatase II: MSTE_01213.
7. D-Fructose 6-phosphate + D-Glyceraldehyde 3-phosphate <=> D-Erythrose 4-phosphate + D-Xylulose 5-phosphate. Reaction R01067 (MSTE_02715), as in step 8 of module M00004.
8. D-Erythrose 4-phosphate + Glycerone phosphate => Sedoheptulose 1,7-bisphosphate. Sedoheptulose 1,7-bisphosphate <=> Glycerone phosphate + D-Erythrose 4-phosphate (R01829, EC 4.1.2.13). Catalysed by fructose-bisphosphate aldolase, class II: MSTE_04437.
9. From the product of step 7: D-Erythrose 4-phosphate + D-Fructose 6-phosphate <=> Sedoheptulose 7-phosphate + D-Glyceraldehyde 3-phosphate. Reaction R08575 (tal), as in step 7 of module M00004.
10. From the product of step 8: Sedoheptulose 1,7-bisphosphate => Sedoheptulose 7-phosphate. Reaction R01845. No gene is listed for this step.
11. Sedoheptulose 7-phosphate + D-Glyceraldehyde 3-phosphate <=> D-Ribose 5-phosphate + D-Xylulose 5-phosphate. Reaction R01641 (MSTE_02715), as in step 6 of module M00004.
12. D-Ribose 5-phosphate <=> D-Ribulose 5-phosphate. Reaction R01056 (MSTE_01574), as in step 5 of module M00004.
13. From the product of step 11: D-Xylulose 5-phosphate <=> D-Ribulose 5-phosphate. Reaction R01529 (MSTE_02757), as in step 4 of module M00004.
14. D-Ribulose 5-phosphate => D-Ribulose 1,5-bisphosphate. Reaction R01523. No gene is listed for this step.

[Reductive citrate cycle (Arnon-Buchanan cycle) (module M00173, partly present)]
1. Acetyl-CoA <=> Pyruvate. 2 Reduced ferredoxin + Acetyl-CoA + CO2 + 2 H+ <=> 2 Oxidized ferredoxin + Pyruvate + CoA (R01196, EC 1.2.7.11). Catalysed by 2-oxoglutarate/2-oxoacid ferredoxin oxidoreductase subunit alpha: MSTE_01593; 2-oxoglutarate/2-oxoacid ferredoxin oxidoreductase subunit beta: MSTE_01594.
2. Pyruvate => Phosphoenolpyruvate. Reaction R00199 or R00206. No gene is listed for this step.
3. Phosphoenolpyruvate => Oxaloacetate. Orthophosphate + Oxaloacetate <=> H2O + Phosphoenolpyruvate + CO2 (R00345, EC 4.1.1.31). Catalysed by phosphoenolpyruvate carboxylase: ppc (MSTE_04883).
Alternative to steps 2-3: Pyruvate => Oxaloacetate. ATP + Pyruvate + HCO3- <=> ADP + Orthophosphate + Oxaloacetate (R00344, EC 6.4.1.1). Catalysed by pyruvate carboxylase: MSTE_03245.
4. Oxaloacetate <=> (S)-Malate. Reaction R00342. No gene is listed for this step.
5. (S)-Malate <=> Fumarate. Reaction R01082 (fumC), as in step 9 of module M00009.
6. Fumarate <=> Succinate. Reaction R02164 (sdhA, MSTE_04591, MSTE_03826, MSTE_04592, MSTE_03823, MSTE_03824), as in step 8 of module M00009.
7. Succinate <=> Succinyl-CoA. Reaction R00405 (MSTE_01030, sucC), as in step 7 of module M00009.
8. Succinyl-CoA <=> 2-Oxoglutarate. Reaction R01197 (MSTE_01593, MSTE_01594), as in the alternative to steps 4-5 of module M00009.
9. 2-Oxoglutarate <=> Isocitrate. Reaction R00267 (MSTE_03835), as in step 3 of module M00009.
10. Isocitrate => cis-Aconitate. Reaction R01900 (MSTE_02671), as in step 2 of module M00009.
11. cis-Aconitate => Citrate. Reaction R01325 (MSTE_02671), as in step 2 of module M00009.
12. Citrate => (3S)-Citryl-CoA. Reaction R01322. No gene is listed for this step.
13. (3S)-Citryl-CoA => Oxaloacetate + Acetyl-CoA. Reaction R00354. No gene is listed for this step.

[Glyoxylate cycle (module M00012, partly present)]
1. Acetyl-CoA + Oxaloacetate <=> Citrate. Reaction R00351 (MSTE_00838, MSTE_00882, MSTE_04790), as in step 1 of module M00009.
2. Citrate => cis-Aconitate. Reaction R01325 (MSTE_02671), as in step 2 of module M00009.
3. cis-Aconitate => Isocitrate. Reaction R01900 (MSTE_02671), as in step 2 of module M00009.
4. Isocitrate => Glyoxylate. Isocitrate <=> Succinate + Glyoxylate (R00479, EC 4.1.3.1). Catalysed by isocitrate/methylisocitrate lyase: MSTE_04272.
5. Acetyl-CoA + Glyoxylate <=> (S)-Malate. (S)-Malate + CoA <=> Acetyl-CoA + H2O + Glyoxylate (R00472, EC 2.3.3.9). Catalysed by malate synthase: glcB (MSTE_02344).
6. (S)-Malate <=> Oxaloacetate. Reaction R00342. No gene is listed for this step.

[Further reactions]
Acetyl-CoA => Malonyl-CoA. ATP + Acetyl-CoA + HCO3- <=> ADP + Orthophosphate + Malonyl-CoA (R00742, EC 6.4.1.2). Catalysed by acetyl-CoA carboxylase biotin carboxyl carrier protein: MSTE_03698; acetyl-CoA/propionyl-CoA/long-chain acyl-CoA carboxylase, biotin carboxylase, biotin carboxyl carrier protein: MSTE_03786; acetyl-CoA/propionyl-CoA carboxylase carboxyl transferase subunit: MSTE_01794.
3-Hydroxypropionyl-CoA => Propenoyl-CoA. 3-Hydroxypropionyl-CoA <=> Propenoyl-CoA + H2O (R03045, EC 4.2.1.17). Catalysed by 3-hydroxyacyl-CoA dehydrogenase / enoyl-CoA hydratase / 3-hydroxybutyryl-CoA epimerase: MSTE_00783.
Crotonoyl-CoA <=> (S)-3-Hydroxybutanoyl-CoA. (S)-3-Hydroxybutanoyl-CoA <=> Crotonoyl-CoA + H2O (R03026, EC 4.2.1.17). Catalysed by 3-hydroxyacyl-CoA dehydrogenase / enoyl-CoA hydratase / 3-hydroxybutyryl-CoA epimerase: MSTE_00783.
(S)-3-Hydroxybutanoyl-CoA <=> Acetoacetyl-CoA. (S)-3-Hydroxybutanoyl-CoA + NAD+ <=> Acetoacetyl-CoA + NADH + H+ (R01975, EC 1.1.1.35). Catalysed by 3-hydroxyacyl-CoA dehydrogenase / enoyl-CoA hydratase / 3-hydroxybutyryl-CoA epimerase: MSTE_00783.
Acetoacetyl-CoA <=> Acetyl-CoA. 2 Acetyl-CoA <=> CoA + Acetoacetyl-CoA (R00238, EC 2.3.1.16, 2.3.1.9). Catalysed by acetyl-CoA C-acetyltransferase: MSTE_00558, MSTE_00571, MSTE_00768, MSTE_00782, MSTE_01160, MSTE_01439, MSTE_03168, MSTE_03976, MSTE_04344, MSTE_04618.
(2S)-Ethylmalonyl-CoA <=> (2R)-Ethylmalonyl-CoA (R09979, EC 5.1.99.1). Catalysed by methylmalonyl-CoA/ethylmalonyl-CoA epimerase: MSTE_01438.
Hydrogen peroxide => Oxygen. 2 Hydrogen peroxide <=> Oxygen + 2 H2O (R00009, EC 1.11.1.6). Catalysed by catalase: MSTE_00310, MSTE_01767.
Glycine => L-Serine. 5,10-Methylenetetrahydrofolate + Glycine + H2O <=> Tetrahydrofolate + L-Serine (R00945, EC 2.1.2.1). Catalysed by glycine hydroxymethyltransferase: glyA (MSTE_01204).
(S)-Malate <=> Pyruvate. (S)-Malate + NAD+ <=> Pyruvate + CO2 + NADH + H+ (R00214, EC 1.1.1.38). Catalysed by malate dehydrogenase (oxaloacetate-decarboxylating): MSTE_01342.
Acetate => Acetyl-CoA. ATP + Acetate + CoA <=> AMP + Diphosphate + Acetyl-CoA (R00235, EC 6.2.1.1). Catalysed by acetyl-CoA synthetase: acsA (MSTE_00384).
10-Formyltetrahydrofolate => 5,10-Methenyltetrahydrofolate. 5,10-Methenyltetrahydrofolate + H2O <=> 10-Formyltetrahydrofolate + H+ (R01655, EC 3.5.4.9). Catalysed by methylenetetrahydrofolate dehydrogenase (NADP+) / methenyltetrahydrofolate cyclohydrolase: folD (MSTE_03841).
5,10-Methenyltetrahydrofolate => 5,10-Methylenetetrahydrofolate. 5,10-Methylenetetrahydrofolate + NADP+ <=> 5,10-Methenyltetrahydrofolate + NADPH (R01220, EC 1.5.1.5). Catalysed by methylenetetrahydrofolate dehydrogenase (NADP+) / methenyltetrahydrofolate cyclohydrolase: folD.
5,10-Methylenetetrahydrofolate => 5-Methyltetrahydrofolate. 5-Methyltetrahydrofolate + NAD+ <=> 5,10-Methylenetetrahydrofolate + NADH + H+ (R07168, EC 1.5.1.54). Catalysed by methylenetetrahydrofolate reductase (NADH): MSTE_01930.
Propanoyl-CoA => Propenoyl-CoA. Propanoyl-CoA + Oxygen <=> Propenoyl-CoA + Hydrogen peroxide (R12356, EC 1.3.3.6). Catalysed by acyl-CoA oxidase: MSTE_03719.
3-Oxopropanoate => Acetyl-CoA. 3-Oxopropanoate + CoA + NAD+ <=> Acetyl-CoA + CO2 + NADH + H+ (R00705, EC 1.2.1.18, 1.2.1.27). Catalysed by malonate-semialdehyde dehydrogenase (acetylating) / methylmalonate-semialdehyde dehydrogenase: MSTE_01157.
3-Oxopropanoate => Acetyl-CoA. 3-Oxopropanoate + CoA + NADP+ <=> Acetyl-CoA + CO2 + NADPH + H+ (R00706, EC 1.2.1.18). Catalysed by malonate-semialdehyde dehydrogenase (acetylating) / methylmalonate-semialdehyde dehydrogenase: MSTE_01157.
O-Acetyl-L-serine + Hydrogen sulfide => L-Cysteine. O-Acetyl-L-serine + Hydrogen sulfide <=> L-Cysteine + Acetate (R00897, EC 2.5.1.47). Catalysed by cysteine synthase: MSTE_00365.
D-Ribose 5-phosphate <=> 5-Phospho-alpha-D-ribose 1-diphosphate. ATP + D-Ribose 5-phosphate <=> AMP + 5-Phospho-alpha-D-ribose 1-diphosphate (R01049, EC 2.7.6.1). Catalysed by ribose-phosphate pyrophosphokinase: prs (MSTE_01102).
Pyruvate => Acetyl-CoA. Pyruvate + CoA + NAD+ <=> Acetyl-CoA + CO2 + NADH + H+ (R00209, EC 1.2.1.104). Catalysed by pyruvate dehydrogenase E1 component: MSTE_01799; dihydrolipoyl dehydrogenase: MSTE_04304; pyruvate dehydrogenase E2 component (dihydrolipoyllysine-residue acetyltransferase): MSTE_01881.
Butanoyl-CoA => Crotonoyl-CoA. Butanoyl-CoA + FAD <=> FADH2 + Crotonoyl-CoA (R01175, EC 1.3.3.6). Catalysed by acyl-CoA oxidase: MSTE_03719.
(S)-3-Hydroxybutanoyl-CoA <=> Acetoacetyl-CoA. (S)-3-Hydroxybutanoyl-CoA + NADP+ <=> Acetoacetyl-CoA + NADPH + H+ (R01976, EC 1.1.1.157). Catalysed by 3-hydroxybutyryl-CoA dehydrogenase: MSTE_00720, MSTE_04271.
2-Oxoglutarate => Succinyl-CoA. 2-Oxoglutarate + CoA + NAD+ <=> Succinyl-CoA + CO2 + NADH + H+ (R08549, EC 1.2.1.105). Catalysed by dihydrolipoyl dehydrogenase: MSTE_04304; multifunctional 2-oxoglutarate metabolism enzyme: MSTE_01353.
alpha-D-Glucose 6-phosphate <=> beta-D-Fructose 6-phosphate (R02740, EC 5.3.1.9). Catalysed by glucose-6-phosphate isomerase: pgi.
L-Serine => Ammonia + Pyruvate. L-Serine <=> Pyruvate + Ammonia (R00220, EC 4.3.1.19). Catalysed by threonine dehydratase: MSTE_01167, ilvA (MSTE_02618).
Formate => CO2. Formate + NAD+ <=> H+ + CO2 + NADH (R00519, EC 1.17.1.9). Catalysed by formate dehydrogenase: MSTE_00942.
D-Gluconic acid => 6-Phospho-D-gluconate. ATP + D-Gluconic acid <=> ADP + 6-Phospho-D-gluconate (R01737, EC 2.7.1.12). Catalysed by gluconokinase: MSTE_03770.
Formaldehyde => Formate. S-(Hydroxymethyl)glutathione + NAD+ <=> S-Formylglutathione + NADH + H+ (R06983, EC 1.1.1.284). Catalysed by S-(hydroxymethyl)glutathione dehydrogenase / alcohol dehydrogenase: MSTE_04732.
Formamide => Formate + Ammonia. Formamide + H2O <=> Formate + Ammonia (R00524, EC 3.5.1.49). Catalysed by formamidase: MSTE_00545.

[Modules complete in this genome]
Serine biosynthesis, glycerate-3P => serine (M00020)
Citrate cycle, first carbon oxidation, oxaloacetate => 2-oxoglutarate (M00010)
Citrate cycle, second carbon oxidation, 2-oxoglutarate => oxaloacetate (M00011)
Glycolysis, core module involving three-carbon compounds (M00002)
Pentose phosphate pathway (Pentose phosphate cycle) (M00004)
PRPP biosynthesis, ribose-5P => PRPP (M00005)
Pentose phosphate pathway, oxidative phase, glucose-6P => ribulose-5P (M00006)
Glycolysis (Embden-Meyerhof pathway), glucose => pyruvate (M00001)
Pentose phosphate pathway, non-oxidative phase, fructose-6P => ribose-5P (M00007)
Citrate cycle (TCA cycle, Krebs cycle) (M00009)
Propanoyl-CoA metabolism, propanoyl-CoA => succinyl-CoA (M00741)
Glycine cleavage system (M00621)
Phosphate acetyltransferase-acetate kinase pathway, acetyl-CoA => acetate (M00579)
Pyruvate oxidation, pyruvate => acetyl-CoA (M00307)
Methylcitrate cycle (M00982)
